SRR9275057.asm1 (Gibbons-Lab/2021_microbiome_course_data): Redox Metabolism
Organism: an organism or community that the file does not name
5 reactions and 7 genes.
The model file names no subsystems; reactions are grouped by the subsystem or pathway that their identifiers have in BiGG, VMH, KEGG or MetaCyc, so a group may be only a fragment of its pathway.

- Formaldehyde + H2O + NAD+ -> Formate + 2 H+ + NADH in the cytosol. Aldehyde dehydrogenase  formaldehyde  NAD (EC 1.2.1.46), encoded by k141_100_81 or k141_64_50.
- 2 H+ [cytosol] + Menaquinol 8 [cytosol] + 0.5 O2 [cytosol] -> H2O [cytosol] + 2 H+ [extracellular space] + Menaquinone 8 [cytosol]. CYTBD2, encoded by k141_113_22 and k141_35_99.
- Ethanolamine + Reduced FMN + O2 -> Acetaldehyde + FMN C17H19N4O9P + Nitrite + 6 H+ in the cytosol. Nitronate Monooxygenase, encoded by k141_35_90.
- Carboxymycobactin T (R=8 carbon, final carbon is carboxyl group) [cytosol] + Iron (Fe3+) [extracellular space] -> Iron(III) chelated carboxymycobactin T (R=8 carbon, final carbon is carboxyl group) [cytosol]. CMCBTFL, encoded by k141_89_6 and k141_89_8.
- Iron(III) chelated carboxymycobactin T (R=8 carbon, final carbon is carboxyl group) -> Carboxymycobactin T (R=8 carbon, final carbon is carboxyl group) + Iron (Fe3+) + H+ in the cytosol. CMCBTFU, encoded by k141_89_6 and k141_89_8.

Genes: k141_100_81, k141_64_50, k141_89_6, k141_89_8, k141_113_22, k141_35_99, k141_35_90